Cyanoamino acid metabolism - Synechococcus sp. PCC 6312
KEGG pathway syne00460
Organism: Synechococcus sp. PCC 6312 (Prokaryotes > Bacteria > Cyanobacteriota > Synechococcus)
Derived from the reference map by orthology, which does not show that the pathway is active here.
Class: Metabolism > Metabolism of other amino acids

Reactions:
L-Asparagine => L-Aspartate. L-Asparagine + H2O <=> L-Aspartate + Ammonia (R00485, EC 3.5.1.1). Catalysed by L-asparaginase: Syn6312_3699; L-asparaginase / beta-aspartyl-peptidase: Syn6312_0344.
Dhurrin => (S)-4-Hydroxymandelonitrile. Dhurrin + H2O <=> (S)-4-Hydroxymandelonitrile + beta-D-Glucose (R10035, EC 3.2.1.21). Catalysed by beta-glucosidase: Syn6312_3679.
Glycine <=> L-Serine. 5,10-Methylenetetrahydrofolate + Glycine + H2O <=> Tetrahydrofolate + L-Serine (R00945, EC 2.1.2.1). Catalysed by glycine hydroxymethyltransferase: Syn6312_3257.
Prunasin => Mandelonitrile. Prunasin + H2O <=> Mandelonitrile + D-Glucose (R02558, EC 3.2.1.21). Catalysed by beta-glucosidase: Syn6312_3679.
Amygdalin => Prunasin. Prunasin + D-Glucose <=> Amygdalin + H2O (R02985, EC 3.2.1.21). Catalysed by beta-glucosidase: Syn6312_3679.
Lotaustralin => (2R)-2-Hydroxy-2-methylbutanenitrile. Lotaustralin + H2O <=> (2R)-2-Hydroxy-2-methylbutanenitrile + beta-D-Glucose (R10039, EC 3.2.1.21). Catalysed by beta-glucosidase: Syn6312_3679.
Linamarin => Acetone cyanohydrin. Linamarin + H2O <=> Acetone cyanohydrin + beta-D-Glucose (R10040, EC 3.2.1.21). Catalysed by beta-glucosidase: Syn6312_3679.

Compounds on the reference map, across all species:
Ammonia; Glycine; L-Aspartate; L-Serine; L-Phenylalanine; L-Tyrosine; L-Cysteine; L-Asparagine; L-Valine; Glutamate; L-Isoleucine; Formamide; Mandelonitrile; Prunasin; Hydrogen cyanide; Alanine; Linamarin; 3-Cyano-L-alanine; Acetone cyanohydrin; N-Hydroxy-L-tyrosine; (E)-2-Methylpropanal oxime; (S)-4-Hydroxymandelonitrile; (E)-4-Hydroxyphenylacetaldoxime; Dhurrin; 3-Aminopropiononitrile; gamma-Glutamyl-beta-cyanoalanine; alpha-Aminopropiononitrile; gamma-Amino-gamma-cyanobutanoate; gamma-Glutamyl-beta-aminopropiononitrile; Amygdalin; Lotaustralin; N,N-Dihydroxy-L-tyrosine; Phenylacetonitrile; (Z)-Phenylacetaldehyde oxime; (2R)-2-Hydroxy-2-methylbutanenitrile; (E)-2-Methylbutanal oxime; N-Hydroxy-L-phenylalanine; (E)-Phenylacetaldoxime; N,N-Dihydroxy-L-phenylalanine; N-Hydroxy-L-isoleucine; N,N-Dihydroxy-L-isoleucine; (Z)-2-Methylbutanal oxime; N-Hydroxy-L-valine; N,N-Dihydroxy-L-valine; (Z)-2-Methylpropanal oxime

Related pathways:
Alanine, aspartate and glutamate metabolism; Glycine, serine and threonine metabolism; Cysteine and methionine metabolism; Valine, leucine and isoleucine biosynthesis; Tyrosine metabolism; Phenylalanine metabolism; beta-Alanine metabolism; Selenocompound metabolism; D-Amino acid metabolism; Glutathione metabolism; Nitrogen metabolism
